phytyl diphosphate biosynthesis in Mycobacterium parascrofulaceum ATCC BAA-614
Subsystem of 525368.3 (emmamglass/ProbioticsAndWomensHealth), a genome-scale metabolic model of Mycobacterium parascrofulaceum ATCC BAA-614. It holds 3 reactions and 1 gene.
The model file names no subsystems; reactions are grouped by the subsystem or pathway that their identifiers have in BiGG, VMH, KEGG or MetaCyc, so a group may be only a fragment of its pathway.
Gene identifiers with a prefix, such as metr:BSY238_2473, appear to be sequence matches in KEGG and can belong to other species.

1. RXN-7658 (rxn24354_c), EC 1.3.1.-
   NADPH + H+ + Geranylgeranyl diphosphate <=> Dihydrogeranylgeranyl diphosphate + NADP  (cytosol)
   Genes: metr:BSY238_2473

2. RXN-7659 (rxn24355_c), EC 1.3.1.-
   NADPH + H+ + Dihydrogeranylgeranyl diphosphate <=> NADP + Tetrahydrogeranylgeranyl diphosphate  (cytosol)
   Genes: metr:BSY238_2473

3. RXN-7660 (rxn24356_c), EC 1.3.1.-
   Tetrahydrogeranylgeranyl diphosphate + NADPH + H+ <=> Phytyl diphosphate + NADP  (cytosol)
   Genes: metr:BSY238_2473